158879.11 (emmamglass/PATHGENN): Glycerolipid metabolism
Organism: Staphylococcus aureus subsp. aureus N315
9 reactions and 18 genes.
The model file names no subsystems; reactions are grouped by the subsystem or pathway that their identifiers have in BiGG, VMH, KEGG or MetaCyc, so a group may be only a fragment of its pathway.
Identifiers like sau:SA1736 are KEGG genes, often of other species, which seem to stand in for this genome's matching genes.

1. D-Glyceraldehyde:Nad+ Oxidoreductase, EC 1.2.1.3
   D-Glyceraldehyde + H2O + NAD => Glycerate + NADH + 2 H+  (cytosol)
   Genes: sau:SA1736 or sau:SA1924 or sau:SA0162

2. Triacylglycerol acylhydrolase, EC 3.1.1.3
   Triglyceride + H2O <=> 1,2-Diacyl-sn-glycerol + H+ + Fatty acid  (cytosol)
   Genes: sau:SA2463 or sxo:SXYL_02472 or sau:SA0309

3. Diacylglycerol Acylhydrolase, EC 3.1.1.3, 3.1.1.79
   1,2-Diacyl-sn-glycerol + H2O <=> Glyceride + Carboxylic acid + H+  (cytosol)
   Genes: sau:SA2463 or sxo:SXYL_02472 or sau:SA0309

4. Monoacylglycerol Acylhydrolase, EC 3.1.1.23, 3.1.1.79
   H2O + Glyceride <=> Glycerol + Carboxylic acid + H+  (cytosol)
   Genes: snl:BJD96_10735 or dmt:DESME_01210 or thb:N186_08475

5. ATP:glycerol 3-phosphotransferase, EC 2.7.1.30
   ATP + Glycerol <=> ADP + H+ + Glycerol-3-phosphate  (cytosol)
   Genes: sau:SA1141

6. UDPglucose:1,2-diacylglycerol 3-D-glucosyltransferase, EC 2.4.1.157, 2.4.1.336
   UDP-glucose + 1,2-Diacyl-sn-glycerol <=> Glcbeta1->3acyl2Gro + UDP  (cytosol)
   Genes: mpz:Marpi_0366 or mbf:BHV42_03375 or sau:SA0875

7. Diglucosyl diacylglycerol synthase, EC 2.4.1.-, 2.4.1.315
   UDP-glucose + Glcbeta1->3acyl2Gro <=> Diglucosyl-diacylglycerol + UDP  (cytosol)
   Genes: sau:SA0875

8. Phosphatidylglycerol:Membrane-Derived-Oligosaccharide-D-Glucose Glycerophosphotransferase, EC 2.7.8.20
   Phosphatidylglycerol + Diglucosyl-diacylglycerol <=> Glycerophosphoglycoglycerolipid + 1,2-Diacyl-sn-glycerol  (cytosol)
   Genes: sau:SA0674 or orn:DV701_17895

9. ATP:1,2-diacylglycerol 3-phosphotransferase, EC 2.7.1.107
   ATP + 1,2-Diacyl-sn-glycerol <=> 1,2-diacyl-sn-glycerol 3-phosphate + ADP + H+  (cytosol)
   Genes: apr:Apre_0330 or pswu:SY83_10295 or sau:SA1714